A498_Zielinski_2017_core (PhysiCelldFBA/dfba_sbml_models): Arginine and proline metabolism
Organism: Homo sapiens
4 reactions and 4 genes.
The model file names no subsystems; reactions are grouped by the subsystem or pathway that their identifiers have in BiGG, VMH, KEGG or MetaCyc, so a group may be only a fragment of its pathway.

- L-Aspartate + ATP + L-Citrulline → AMP + N(omega)-(L-Arginino)succinate + H+ + Diphosphate in the cytosol. argininosuccinate synthase (EC 6.3.4.5), encoded by ASS1 or ASS1.
- N(omega)-(L-Arginino)succinate ⇌ L-Arginine + Fumarate in the cytosol. argininosuccinate lyase (EC 4.3.2.1), encoded by ASL.
- 2 ATP + L-Glutamine + H2O + Bicarbonate → 2 ADP + Carbamoyl phosphate + L-Glutamate + 2 H+ + Phosphate in the cytosol. carbamoyl-phosphate synthase (glutamine-hydrolysing) (EC 6.3.5.5), encoded by CAD.
- 1-Pyrroline-5-carboxylate + 2 H+ + NADPH ⇌ NADP+ + L-Proline in the mitochondrion. pyrroline-5-carboxylate reductase (m) (EC 1.5.1.2), encoded by PYCR1 or PYCR1.